Triacylglycerol synthesis in Homo sapiens
Subsystem of reconA (resendislab/Modeling_Heterogeneity_Cancer_Metabolism_MICOM), a genome-scale metabolic model of Homo sapiens. It holds 3 reactions and 10 genes.

reaction | equation | compartment | EC | gene rule | PMID
GPAM_hs: glycerol-3-phosphate acyltransferase | fatty acyl-CoA + sn-glycerol 3-phosphate(2-) => coenzyme A(4-) + 1-lysophosphatidic acid + 2 H+ | cytoplasm | 2.3.1.15 | GPAM [HGNC:24865] or MBOAT2 [HGNC:25193] | -
AGPAT1: 1-acylglycerol-3-phosphate O-acyltransferase 1 | fatty acyl-CoA + 1-lysophosphatidic acid => coenzyme A(4-) + phosphatidate(2-) + 6 H+ | cytoplasm | 2.3.1.51 | GPAT4 [HGNC:20880] or AGPAT4 [HGNC:20885] or AGPAT5 [HGNC:20886] or MBOAT2 [HGNC:25193] or AGPAT1 [HGNC:324] or AGPAT2 [HGNC:325] or AGPAT3 [HGNC:326] | -
LPS2: lipase | H2O + diglyceride => H+ + fatty acid anion + monoglyceride | cytoplasm | 3.1.1.3 | CEL [HGNC:1848] or LPL [HGNC:6677] | 1969408

Genes: GPAT4, AGPAT4, AGPAT5, MBOAT2, AGPAT1, AGPAT2, AGPAT3, GPAM, CEL, LPL